One subsystem of AGORA2 Streptococcus oralis SK100, a genome-scale metabolic model of Streptococcus oralis SK100, version 2.01: 28 reactions and 22 genes.

reaction | equation | compartment | EC | gene rule | PMID
acyl-CoA dehydrogenase (Isobutiryl-CoA) | 2 isobutyryl-CoA(4-) + O2 -> 2 2-Methylprop-2-enoyl-CoA + 2 H2O | cytosol | 1.3.8.1 | WP_000221881.1 or HMPREF1114_RS03615 | -
dihydroxy-acid dehydratase (2,3-dihydroxy-3-methylbutanoate) | (R)-2,3-Dihydroxy-3-methylbutanoate -> 3-methyl-2-oxobutanoate + H2O | cytosol | 4.2.1.9 | 1095740.3.314.peg | -
3-methyl-2-oxobutanoate synthase | 3-Carboxy-3-hydroxy-4-methylpentanoate + CoA + H+ <-> 3-methyl-2-oxobutanoate + Acetyl-CoA + H2O | cytosol | 2.3.3.13, 4.1.3.12 | 1095740.3.426.peg | -
Valine Transaminase | 2-Oxoglutarate + L-valine <-> 3-methyl-2-oxobutanoate + L-glutamate | cytosol | 2.6.1.42, 2.6.1.6 | 1095740.3.1188_18.peg | -
Isoleucine Transaminase | 2-Oxoglutarate + L-isoleucine <-> 3-methyl-2-oxopentanoate + L-glutamate | cytosol | 2.6.1.42 | 1095740.3.1188_18.peg | -
2-oxoisovalerate dehydrogenase (acylating; 3-methyl-2-oxopentanoate) | 3-methyl-2-oxopentanoate + CoA + NAD+ -> 2-methylbutanoyl-CoA(4-) + CO2 + NADH | cytosol | 1.2.1.25 | - | -
(S)-2-methylbutanoyl-CoA:oxygen 2,3-oxidoreductase | 2 2-methylbutanoyl-CoA(4-) + O2 -> 2 2-methylcrotonoyl-CoA(4-) + 2 H2O | cytosol | 1.3.8.1 | HMPREF1114_RS09395 or (WP_000221881.1 or HMPREF1114_RS03615) | -
Leucine Transaminase | 2-Oxoglutarate + L-leucine <-> 4-methyl-2-oxopentanoate + L-glutamate | cytosol | 2.6.1.42, 2.6.1.6, 2.6.1.67 | 1095740.3.1188_18.peg | -
2-oxoisovalerate dehydrogenase (acylating; 4-methyl-2-oxopentaoate) | 4-methyl-2-oxopentanoate + CoA + NAD+ <-> CO2 + Isovaleryl-CoA + NADH | cytosol | 1.2.1.25 | - | -
(2R,3S)-3-methylmalate:NAD+ oxidoreductase | D-erythro-3-Methylmalate + NAD+ -> 2-Oxobutanoate + CO2 + NADH | cytosol | - | 1095740.3.427.peg | -
(S)-2-Aceto-2-hydroxybutanoate pyruvate-lyase (carboxylating) | 2-Oxobutanoate + Hydroxy ethyl Thiamin diphosphate <-> (S)-2-Aceto-2-hydroxybutanoate + Thiamine diphosphate | cytosol | 2.2.1.6 | 1095740.3.1247_6.peg or 1095740.3.1248_7.peg | -
(S)-2-Aceto-2-hydroxybutanoate isomerase | (S)-2-Aceto-2-hydroxybutanoate <-> (R)-3-Hydroxy-3-methyl-2-oxopentanoate | cytosol | 1.1.1.86, 5.4.99.3 | (WP_000290686.1 or HMPREF1114_RS09075) or (HMPREF1114_RS09075 or WP_000290686.1) | -
(R)-2,3-Dihydroxy-3-methylpentanoate:NADP+ oxidoreductase | (R)-2,3-Dihydroxy-3-methylpentanoate + NADP+ <-> (R)-3-Hydroxy-3-methyl-2-oxopentanoate + H+ + NADPH | cytosol | 1.1.1.86 | (HMPREF1114_RS09075 or WP_000290686.1) or (WP_000290686.1 or HMPREF1114_RS09075) | -
ketol-acid reductoisomerase (2-Acetolactate) | (S)-2-Aceto-2-hydroxybutanoate + H+ + NADPH <-> (R)-2,3-Dihydroxy-3-methylpentanoate + NADP+ | cytosol | 1.1.1.86 | 1095740.3.1249.peg | -
Dihydroxy-acid dehydratase (2,3-dihydroxy-3-methylpentanoate) | (R)-2,3-Dihydroxy-3-methylpentanoate -> 3-methyl-2-oxopentanoate + H2O | cytosol | 4.2.1.9 | 1095740.3.314.peg | -
pyruvatethiamin diphosphate acetaldehydetransferase | H+ + Pyruvate + Thiamine diphosphate -> CO2 + Hydroxy ethyl Thiamin diphosphate | cytosol | 2.2.1.6 | ((HMPREF1114_RS09070 or WP_001253813.1) and HMPREF1114_RS09065) or WP_000411745.1 | -
2-Acetolactate pyruvate-lyase (carboxylating) | (S)-2-Acetolactate + Thiamine diphosphate <-> Hydroxy ethyl Thiamin diphosphate + Pyruvate | cytosol | 2.2.1.6 | 1095740.3.1247_6.peg or 1095740.3.1248_7.peg | -
acetolactate synthase | H+ + 2 Pyruvate -> (S)-2-Acetolactate + CO2 | cytosol | 2.2.1.6 | WP_000411745.1 | -
(S)-2-Acetolactate isomerase | (S)-2-Acetolactate <-> 2-Oxo-3-hydroxyisovalerate | cytosol | 5.4.99.3, 1.1.1.86 | 1095740.3.1249.peg | -
ketol-acid reductoisomerase (2,3-dihydroxy-3-methylbutanoate) | (R)-2,3-Dihydroxy-3-methylbutanoate + NADP+ <-> 2-Oxo-3-hydroxyisovalerate + H+ + NADPH | cytosol | 1.1.1.86 | 1095740.3.1249.peg | -
ketol-acid reductoisomerase (2,3-dihydroxy-3-methylbutanoate) | (R)-2,3-Dihydroxy-3-methylbutanoate + NADP+ <-> (S)-2-Acetolactate + H+ + NADPH | cytosol | 1.1.1.86 | 1095740.3.1249.peg | -
3-isopropylmalate dehydrogenase (EC 1.1.1.85) | 3-Carboxy-2-hydroxy-4-methylpentanoate + NAD+ <-> 3-Carboxy-4-methyl-2-oxopentanoate + H+ + NADH | cytosol | 1.1.1.85 | 1095740.3.427.peg | -
2-Oxo-4-methyl-3-carboxypentanoate decarboxylation | 3-Carboxy-4-methyl-2-oxopentanoate + H+ -> 4-methyl-2-oxopentanoate + CO2 | cytosol | 1.1.1.85 | - | -
3-isopropylmalate dehydratase | 3-Carboxy-2-hydroxy-4-methylpentanoate <-> 2-Isopropylmaleate + H2O | cytosol | 4.2.1.33 | 1095740.3.429_15.peg or 1095740.3.430_16.peg | -
2-isopropylmalate hydratase | 2-Isopropylmaleate + H2O <-> 3-Carboxy-3-hydroxy-4-methylpentanoate | cytosol | 4.2.1.33 | 1095740.3.429_15.peg or 1095740.3.430_16.peg | -
2-Methylacetyl-CoA thiolase | 2-methylacetoacetyl-CoA(4-) + CoA -> Acetyl-CoA + Propanoyl-CoA | cytosol | 2.3.1.16 | HMPREF1114_RS03640 | -
(2R,3S)-2-methylmalyl-CoA hydro-lyase (2-methylfumaryl-CoA-forming) | L-erythro-3-Methylmalyl-CoA <-> H2O + H+ + Mesaconyl-CoA | cytosol | - | WP_001015587.1 | -
3-oxoacid CoA-transferase (Succinyl-CoA: acetoacetate) | Acetoacetate + Succinyl-CoA <-> Acetoacetyl-CoA + Succinate | cytosol | 2.8.3.5 | HMPREF1114_RS03625 and HMPREF1114_RS03630 | -

Genes: HMPREF1114_RS09075, WP_000290686.1, 1095740.3.426.peg, 1095740.3.1247_6.peg, 1095740.3.1248_7.peg, WP_000411745.1, HMPREF1114_RS09070, WP_001253813.1, HMPREF1114_RS09065, HMPREF1114_RS09395, WP_000221881.1, HMPREF1114_RS03615, 1095740.3.1249.peg, 1095740.3.314.peg, 1095740.3.1188_18.peg, 1095740.3.427.peg, 1095740.3.429_15.peg, 1095740.3.430_16.peg, HMPREF1114_RS03640, WP_001015587.1, HMPREF1114_RS03625, HMPREF1114_RS03630

Subsystem: Valine, leucine, and isoleucine metabolism